One subsystem of AGORA2 Helicobacter pylori Hp A 20, a genome-scale metabolic model of Helicobacter pylori Hp A 20, version 2.01: 24 reactions and 32 genes.
Reactions are grouped by the subsystem they have in other AGORA2 strains.

- 1-Pyrroline-4-hydroxy-2-carboxylate + H2O + H+ <-> 2,5-Dioxopentanoate + Ammonium in the cytoplasm. 1-Pyrroline-4-hydroxy-2-carboxylate aminohydrolase (decyclizing) (EC 3.5.4.22), encoded by AYS74_RS07895.
- 5-Deoxyadenosine + H2O -> 5-deoxyribose + Adenine in the cytoplasm. 5-deoxyadenosine nuclosidase, no gene assigned.
- N(2)-acetyl-L-ornithine + Carbamoyl phosphate -> N-Acetyl-L-citrulline + phosphate in the cytoplasm. N-acetylornithine carbamoyltransferase (EC 2.1.3.9), encoded by WP_001239851.1 or AYS74_RS02270.
- S-Adenosyl-L-methionine + H+ -> S-Adenosylmethioninamine + CO2 in the cytoplasm. Adenosylmethionine Decarboxylase (EC 4.1.1.50), no gene assigned.
- 4-Guanidinobutanamide + H2O -> 4-Guanidinobutanoate + Ammonium in the cytoplasm. amidase (EC 3.5.1.4), encoded by AYS74_RS01970.
- 4-Aminobutanoate + L-arginine <-> 4-Guanidinobutanoate + Ornithine in the cytoplasm. L-Arginine:glycine amidinotransferase, encoded by AYS74_RS07835 or WP_001155070.1.
- 2-Oxoglutarate + Ornithine -> L-Glutamate 5-semialdehyde + L-glutamate in the cytoplasm. ornithine transaminase (EC 2.6.1.13), no gene assigned.
- H2O + 2-Phenylacetamide -> Ammonium + phenylacetate in the cytoplasm. amidase (EC 3.5.1.4), encoded by AYS74_RS01970.
- Acetamide + H2O -> Acetate + Ammonium in the cytoplasm. amidase (EC 3.5.1.4), encoded by AYS74_RS01970.
- Acrylamide + H2O -> acrylate + Ammonium in the cytoplasm. amidase (EC 3.5.1.4), encoded by AYS74_RS01970.
- L-arginine + H+ -> agmatinium(2+) + CO2 in the cytoplasm. arginine decarboxylase (EC 4.1.1.19), encoded by AYS74_RS03240 or WP_001158541.1.
- agmatinium(2+) + H2O -> N-Carbamoylputrescine + Ammonium in the cytoplasm. Agmantine deiminase (EC 3.5.3.12), encoded by AYS74_RS00620 or WP_000827203.1.
- creatinine + H2O + H+ <-> N-Methylhydantoin + Ammonium in the cytoplasm. Creatinine iminohydrolase, encoded by WP_000825011.1 or AYS74_RS04885 or AYS74_RS04875.
- 2-Oxoglutarate + erythro-4-hydroxy-L-glutamate(1-) -> 4-hydroxy-2-oxoglutarate(2-) + L-glutamate in the cytoplasm. L-Erythro-4-Hydroxyglutamate:2-Oxoglutarate Aminotransferase (EC 2.6.1.1), encoded by WP_001147078.1 or AYS74_RS04200.
- 4-hydroxy-2-oxoglutarate(2-) <-> glyoxylate + Pyruvate in the cytoplasm. 2-dehydro-3-deoxy-phosphogluconate aldolase (EC 4.1.2.14), encoded by (AYS74_RS02895 and AYS74_RS02895) or AYS74_RS02895.
- gamma-glutamyl-gamma-butyraldehyde + H2O + NADP+ <-> gamma-glutamyl-gamma aminobutyric acid + 2 H+ + NADPH in the cytoplasm. gamma-glutamyl-gamma aminobutyric acid dehydrogenase (EC 1.2.1.-), encoded by WP_000860898.1 or AYS74_RS06360.
- gamma-glutamyl-gamma-butyraldehyde + H2O + NAD+ <-> gamma-glutamyl-gamma aminobutyric acid + 2 H+ + NADH in the cytoplasm. Gamma-glutamyl-gamma aminobutyric acid dehydrogenase, NAD (EC 1.2.1.-), encoded by WP_000860898.1 or AYS74_RS06360.
- ATP + Reduced glutathione + Spermidine -> ADP + Glutathionylspermidine + H+ + phosphate in the cytoplasm. Glutathionylspermidine synthetase (EC 6.3.1.8), encoded by WP_001197116.1.
- 5-Methylthioadenosine + H2O -> 5-Methylthio-D-ribose + Adenine in the cytoplasm. methylthioadenosine nucleosidase (EC 3.2.2.16), no gene assigned.
- NADP+ + L-proline <-> 1-Pyrroline-5-carboxylate + 2 H+ + NADPH in the cytoplasm. L-ProlineNADP+ 5-oxidoreductase (EC 1.5.1.2), encoded by AYS74_RS06190 or WP_000404460.1.
- NAD+ + L-proline -> 1-Pyrroline-5-carboxylate + 2 H+ + NADH in the cytoplasm. L-ProlineNAD+ 5-Oxidoreductase (EC 1.5.1.2, 1.5.99.8), encoded by AYS74_RS06190 or WP_000404460.1.
- FAD + L-proline -> 1-Pyrroline-5-carboxylate + FADH2 + H+ in the cytoplasm. Proline Dehydrogenase (EC 1.5.-.-, 1.5.99.8), encoded by AYS74_RS00645.
- trans-4-hydroxy-L-proline + FAD <-> L-1-Pyrroline-3-hydroxy-5-carboxylate + FADH2 + H+ in the cytoplasm. Proline dehydrogenase (trans-4-Hydroxy-L-proline) (EC 1.5.99.8), encoded by AYS74_RS00645.
- H2O + 2 H+ + Urea -> CO2 + 2 Ammonium in the cytoplasm. urease (EC 3.5.1.5), encoded by (AYS74_RS00750 and AYS74_RS00750 and AYS74_RS00745) or ((WP_000583090.1 or AYS74_RS00735) and AYS74_RS00720 and (WP_033623744.1 or AYS74_RS00730) and (AYS74_RS00725 or WP_000238762.1)) or AYS74_RS04645.

Genes: AYS74_RS07895, WP_001239851.1, AYS74_RS02270, AYS74_RS00620, WP_000827203.1, AYS74_RS01970, AYS74_RS07835, WP_001155070.1, AYS74_RS03240, WP_001158541.1, WP_000825011.1, AYS74_RS04885, AYS74_RS04875, AYS74_RS02895, WP_001147078.1, AYS74_RS04200, WP_000860898.1, AYS74_RS06360, WP_001197116.1, AYS74_RS06190, WP_000404460.1, AYS74_RS00645, AYS74_RS00750, AYS74_RS00745, WP_000583090.1, AYS74_RS00735, AYS74_RS00720, WP_033623744.1, AYS74_RS00730, AYS74_RS00725, WP_000238762.1, AYS74_RS04645

Subsystem: Arginine and proline metabolism